Glycerophospholipid metabolism in Levilactobacillus brevis
Subsystem of Lactobacillus brevis TMW 1.6 (Tjmoutinho/Lactobacillus), a genome-scale metabolic model of Levilactobacillus brevis. It holds 9 reactions and 11 genes.
The model file names no subsystems; reactions are grouped by the subsystem or pathway that their identifiers have in BiGG, VMH, KEGG or MetaCyc, so a group may be only a fragment of its pathway.

1. Serine-phosphoethanolamine ethanolaminephosphohydrolase, EC 3.1.4.13
   H2O + Serine phosphoethanolamine <=> L-Serine + H+ + Phosphoethanolamine  (cytosol)
   Genes: 1580__SBML_DOT3SBML_DOT__peg_._1793

2. CTP:ethanolamine-phosphate cytidylyltransferase, EC 2.7.7.14
   CTP + Phosphoethanolamine <=> PPi + CDPethanolamine  (cytosol)
   Genes: 1580__SBML_DOT3SBML_DOT__peg_._98

3. sn-Glycero-3-phosphocholine glycerophosphohydrolase, EC 3.1.4.2, 3.1.4.46
   H2O + Glycerophosphocholine => H+ + Glycerol-3-phosphate + Choline  (cytosol)
   Genes: 1580__SBML_DOT3SBML_DOT__peg_._132 or 1580__SBML_DOT3SBML_DOT__peg_._1371 or 1580__SBML_DOT3SBML_DOT__peg_._709

4. sn-Glycerol-3-phosphate:NADP+ 2-oxidoreductase, EC 1.1.1.94
   NADP + Glycerol-3-phosphate <=> NADPH + H+ + Glycerone-phosphate  (cytosol)
   Genes: 1580__SBML_DOT3SBML_DOT__peg_._834 or 1580__SBML_DOT3SBML_DOT__peg_._834

5. sn-Glycerol-3-phosphate:NAD+ 2-oxidoreductase, EC 1.1.1.8, 1.1.1.94
   NAD + Glycerol-3-phosphate <=> NADH + H+ + Glycerone-phosphate  (cytosol)
   Genes: 1580__SBML_DOT3SBML_DOT__peg_._834 or 1580__SBML_DOT3SBML_DOT__peg_._834

6. sn-Glycero-3-phosphoethanolamine glycerophosphohydrolase, EC 3.1.4.2, 3.1.4.46
   H2O + Glycerophosphoethanolamine <=> H+ + Glycerol-3-phosphate + Aminoethanol  (cytosol)
   Genes: 1580__SBML_DOT3SBML_DOT__peg_._132 or 1580__SBML_DOT3SBML_DOT__peg_._1371 or 1580__SBML_DOT3SBML_DOT__peg_._709

7. CTP:sn-glycerol-3-phosphate cytidylyltransferase, EC 2.7.7.39
   CTP + Glycerol-3-phosphate <=> PPi + CDPglycerol  (cytosol)
   Genes: 1580__SBML_DOT3SBML_DOT__peg_._2320

8. ethanolamine ammonia-lyase (acetaldehyde-forming), EC 4.3.1.7
   Aminoethanol => NH3 + Acetaldehyde  (cytosol)
   Genes: 1580__SBML_DOT3SBML_DOT__peg_._1883 or 1580__SBML_DOT3SBML_DOT__peg_._1884 or 1580__SBML_DOT3SBML_DOT__peg_._1264

9. ATP:choline phosphotransferase, EC 2.7.1.32
   ATP + Choline <=> ADP + H+ + Phosphocholine  (cytosol)
   Genes: 1580__SBML_DOT3SBML_DOT__peg_._277